AGORA2 Escherichia coli 2726800: Exchange/demand reaction
Organism: Escherichia coli 2726800
582 reactions and 113 genes.

1. Demand for ATP, Cytosolic (DM_atp_c_)
   ATP + H2O => ADP + H+ + phosphate  (cytosol)

2. DNA replication (dreplication)
   => DNA replication  (cytosol)
   Genes: EC2726800_RS08420 and EC2726800_RS23330 and unknown genes and (WP_001281218.1 or EC2726800_RS14185) and EC2726800_RS23990 and unknown gene and (WP_000072067.1 or EC2726800_RS22715) and (WP_000290822.1 or EC2726800_RS10760 or EC2726800_RS24685) and (WP_000918827.1 or WP_000761761.1 or EC2726800_RS19320) and EC2726800_RS07215 and unknown gene and EC2726800_RS15260 and EC2726800_RS19135 and EC2726800_RS01730 and unknown gene and EC2726800_RS04180 and EC2726800_RS03365 and (EC2726800_RS22730 or WP_000059111.1) and EC2726800_RS22725 and unknown genes and EC2726800_RS19090

3. Protein biosynthesis (pbiosynthesis)
   => Protein biosynthesis  (cytosol)
   Genes: EC2726800_RS00905 and EC2726800_RS17265 and EC2726800_RS25420 and unknown gene and EC2726800_RS25410 and unknown gene and EC2726800_RS22350 and EC2726800_RS20640 and EC2726800_RS16580 and EC2726800_RS20465 and EC2726800_RS20595 and EC2726800_RS06110 and (EC2726800_RS18315 or EC2726800_RS25035) and EC2726800_RS20515 and EC2726800_RS24280 and EC2726800_RS20500 and EC2726800_RS20485 and EC2726800_RS12410 and EC2726800_RS16565 and EC2726800_RS20505 and EC2726800_RS20565 and (EC2726800_RS02465 or EC2726800_RS20490) and EC2726800_RS20555 and EC2726800_RS19830 and EC2726800_RS20590 and EC2726800_RS20480 and (EC2726800_RS20430 or WP_000004432.1) and EC2726800_RS20545 and EC2726800_RS05920 and EC2726800_RS00920 and EC2726800_RS07165 and EC2726800_RS15825 and EC2726800_RS20580 and EC2726800_RS20560 and EC2726800_RS20510 and EC2726800_RS01655 and EC2726800_RS22345 and EC2726800_RS12360 and EC2726800_RS01755 and EC2726800_RS22735 and EC2726800_RS20600 and EC2726800_RS19935 and EC2726800_RS20585 and EC2726800_RS20130 and EC2726800_RS21915 and EC2726800_RS20575 and EC2726800_RS20570 and EC2726800_RS11515 and EC2726800_RS20530 and EC2726800_RS20535 and EC2726800_RS25425 and EC2726800_RS24285 and unknown gene and EC2726800_RS19930 and EC2726800_RS20475 and EC2726800_RS20520 and EC2726800_RS20540 and EC2726800_RS11495 and EC2726800_RS11500 and EC2726800_RS20525 and EC2726800_RS03630 and EC2726800_RS19315 and EC2726800_RS25700 and unknown gene and EC2726800_RS15215 and EC2726800_RS20135 and EC2726800_RS11100 and EC2726800_RS04190 and EC2726800_RS20645 and EC2726800_RS20860 and EC2726800_RS20550 and EC2726800_RS11510 and EC2726800_RS24275 and EC2726800_RS21920 and EC2726800_RS11525 and (EC2726800_RS02470 or EC2726800_RS23995) and EC2726800_RS13535

4. RNA transcription (rtranscription)
   => RNA transcription  (cytosol)
   Genes: EC2726800_RS19270 and EC2726800_RS20470 and unknown gene and EC2726800_RS24295 and unknown gene and (WP_000239730.1 or EC2726800_RS22740) and EC2726800_RS16110 and EC2726800_RS24290 and EC2726800_RS14900 and EC2726800_RS16570 and (EC2726800_RS19850 or WP_001031057.1) and unknown gene and (EC2726800_RS19325 or WP_000437371.1)

Boundary reactions, cytosol, leaves the system: 4-Hydroxy-benzyl alcohol; 5-deoxyribose; 5-Methylthio-D-ribose; S-Adenosyl-4-methylthio-2-oxobutanoate; glycolaldehyde; Hydroquinone; Sodium; Biotin; 5-Deoxyadenosine; glycine betaine; KDO(2)-lipid IV(A) with laurate; [ThiS protein].

Boundary reactions, cytosol, both ways: 4,5-dihydroxy-2,3-pentanedione; Produced biomass; Peptidoglycan polymer (n-1 subunits); 5,6-Dimethylbenzimidazole; Sulfur; Thiocarboxy-[ThiS protein].

Boundary reactions, extracellular space, both ways: 1,5-Diaminopentane; 1-hydroxy S-ibuprofen; 1-hydroxy S-ibuprofen-glucuronide; 1-OH-midazolam-glucuronide; 1-OH-midazolam; 2-Dehydro-3-deoxy-D-gluconate; 2-Demethylmenaquinone 8; 2-hydroxy-atorvastatin-acid / ortho-hydroxy-atorvastatin acid; 2-hydroxy-atorvastatin-acyl-glucuronide; 2-hydroxy-atorvastatin-lactone / ortho-hydroxy-atorvastatin lactone; 2-hydroxy-atorvastatin-lactone-glucuronide; 2-hydroxy-S-ibuprofen; 2-hydroxy S-ibuprofen-glucuronide; 2-Oxobutanoate; 2-Hydroxycarbamazepine; 2-Hydroxy Carbamazepine Glucuronide; 2-Hydroxymetronidazole; 2-Hydroxymetronidazole Glucuronide; L-dopa; 3-hydroxy S-ibuprofen; 3-hydroxy S-ibuprofen-glucuronide; 3-methoxy-acetaminophen; 3-Hydroxycarbamazepine; 3-Hydroxy Carbamazepine Glucuronide; 3-Hydroxydesloratadine; 3-Hydroxydesloratadine Glucuronide; 3-Hydroxy N-Desethylamiodarone (3-Hydroxy_MDEA) (M8); 3-Hydroxy N-Desethylamiodarone Glucuronide (3-Hydroxy_MDEA_Glc) (M15); 3-Hydroxymorphinan; 3-Hydroxymorphinan O-Glucuronide; 4-Aminobutanoate; 4-Aminobenzoate; 4-Dehydroxytempol; 4-Dehydroxytempol 1-O-Glucuronide; 4-OH-midazolam-glucuronide; (4-hydroxyphenyl)acetaldehyde; 4-Hydroxydiclofenac; 4-Hydroxydiclofenac Glucuronide; 4-Hydroxybenzyl Ketoprofen; 4-Hydroxybenzyl Ketoprofen Glucuronide; 4-Hydroxy Levamisole (M1); 4-Hydroxy Levamisole Glucuronide; 4-Hydroxymethamphetamine; 4-Hydroxymethamphetamine Glucuronide; 4-Hydroxypropanolol; 4-Hydroxypropranolol Glucuronide; 4-Hydroxytriazolam; 4-Hydroxy Triazolam Glucuronide; 4-Hydroxyvoriconazole; 4-Hydroxyvoriconazole Glucuronide; 4-OH-midazolam; 5-Aminosalicylic Acid (Mesalamine); 5-Fluorouracil; 5-Methyltetrahydrofolate; 5-Hydroxy-Sulfapyridine; 5-Hydroxy-Sulfapyridine-O-Glucuronide; 5-hydroxy-fluvastatin; 5-hydroxy-fluvastatin-glucuronide; 6-beta-OH-gliclazide; 6-beta-OH-gliclazide-glucuronide; 6-hydroxy-fluvastatin; 6-hydroxy-fluvastatin-glucuronide; 7-Aminoclonazepam; 7-beta-OH-gliclazide; 7-beta-OH-gliclazide-glucuronide; 7-Dehydrochenodeoxycholate; 3alpha,12alpha-Dihydroxy-7-oxo-5beta-cholanate; 7-hydroxy-Efavirenz; 7-hydroxy-Efavirenz Glucuronide; 8,14-Dihydroxyefavirenz; 8,14-Dihydroxyefavirenz Glucuronide; 8-hydroxy-Efavirenz; 8-hydroxy-Efavirenz Glucuronide; chenodeoxycholate; L-cysteate(1-); N-Hydroxylated Phenacetin; N-Hydroxylated Phenacetin Glucuronide; R-6-Hydroxywarfarin; R-6-Hydroxywarfarin Glucuronate; R-7-Hydroxywarfarin; R-7-Hydroxy Warfarin Glucuronate; R-8-Hydroxywarfarin; R-8-Hydroxywarfarin Glucuronate; S-4-Hydroxywarfarin; S-4-Hydroxywarfarin Glucuronate; S-6-Hydroxywarfarin; S-6-Hydroxywarfarin Glucuronate; Acetate; N-Acetyl-5-Aminosalicylic Acid; Acetyl 4-Aminobenzoylglycine; Acetyl 4-Aminobenzoylglycine Glucuronide; Acetoacetate; Acetaldehyde; N-acetyl-D-glucosamine; N-Acetylisoniazid; acetaminophen/ paracetamol; Acetaminophen Glucuronide; Acetaminophen glucuronide; Adenosine; Adenosylcobalamin; 2-Oxoglutarate; D-alanine; L-alanine; L-alanyl-L-aspartate; L-alanyl-L-glutamine; L-alanyl-L-glutamate; L-alanylglycine; L-alanyl-L-histidine; L-alanyl-L-leucine; L-alanyl-L-threonine; Allantoin; 4-Hydroxyalprazolam; 4-Hydroxyalprazolam Glucuronide; Alpha-Hydroxyalprazolam; Alpha-Hydroxyalprazolam Glucuronide; Desmethylalfentanil (AM14); Desmethylalfentanil Glucuronide (AM14 Glucuronide); AM1c (cyclosporine); AM1c-glucuronide (cyclosporine); N-(4-Hydroxyphenyl)Propanamide (AM5); N-(4-Hydroxyphenyl)Propanamide Glucuronide (AM5 Glucuronide); Desmethylnoralfentanil (AM6); Desmethylnoralfentanil Glucuronide (AM6 Glucuronide); Amiodarone; Carboxylamiodarone (M12); Carboxylamiodarone Glucuronide (M19); Amiodarone Glucuronide (M16); 4-Aminobenzoylglycine; 4-Aminobenzoylglycine Glucuronide; Oxidation Product Of M3 M6; Amantadine M6 Glucuronide; 7-Amino Nitrozepam; L-arabinose; Arbutin; L-arginine; L-asparagine; arsenite; arsenate; L-aspartate; atorvastatin-acid; atorvastatin-acyl-glucuronide / G2; atorvastatin-ether-glucuronide -G1; atorvastatin-lactone; atorvastatin-lactone-ether-glucuronide / G3; (Bis-(P-Hydroxyphenyl)-Pyridyl-2-Methane; Bis-(P-Hydroxy-Phenyl)-Pyridyl-2-Methane Glucuronide; BILR 355; BILR M10; BILR M12; BILR M14.

Boundary reactions, extracellular space, both ways: BILR M15; BILR M16; BILR M7; Bosentan; Bosentan Glucuronide; Biotin; Butyrate; butanesulfonate; benzoate; Benzoic Acid Glucuronide; Benzamide; calcium(2+); S-carboxy ibuprofen; S-carboxy ibuprofen glucuronide; Cob(I)alamin; Cob(II)alamin; Carbamazepine; Carbamazepine Glucuronide; Cadmium; CD6168; CD6168 Glucuronide; cellobiose; L-cysteinylglycine; Chloramphenicol; Chloramphenicol 3-Glucuronide; Choline; Cholate; Citrate; Chloride; Celecoxib; Carboxycelecoxib; Carboxycelecoxib Glucuronide; Celecoxib Glucuronide; Clopidogrel Carboxylic Acid; Clopidogrel Acyl-Beta-D-Glucuronide; Carbon dioxide; Co2+; L-Carnitine; cerivastatin-M1; cerivastatin-M23; cytosine; crotonobetaine; Cu2+; cerivastatin-M1-glucuronide; cerivastatin-M23-glucuronide; Cyanate; Cytidine; Clonazepam; Deaminated Amiodarone (M5); Deaminated Amiodarone Glucuronide (M14); 2-deoxyadenosine; Diclofenac; Diclofenac Acyl Glucuronide; deoxycholic acid; Deoxycytidine; Di-N-Desethylamiodarone (DDEA); Di-N-Desethylamiodarone Glucuronide Conjugate (DDEA_Glc); Desmethylastemizole; Desmethylastemozole Glucuronide; Gemcitabine; 2,2-Difluorodeoxyuridine; glycochenodeoxycholate; Deoxyguanosine; 5,6-Dihydro-5-fluorouracil; 2,3-dihydroxicinnamic acid; 3-(2,3-Dihydroxyphenyl)propanoate; Digoxin; Digoxin 16-Glucuronide; Deoxyinosine; Deleobuvir; Deleobuvir Glucuronide; Dimethylamine; Dimethyl sulfide; Dimethyl sulfoxide; 5-O-Desmethyl Donepezil; 6-O-Desmethyldonepezil; Donepezil Metabolite M11; Donepezil Metabolite M12; Donepezil Metabolite M13; Donepezil Metabolite M14; Donepezil Metabolite M9; Etravarine Dihydroxylated (M4, M5, M6); Etravarine Dihydroxylated Glucuronide; Dihydroxyvoriconazole; Dihydroxyvoriconazole Glucuronide; Dopamine; 2-deoxy-D-ribose; Deoxyuridine; Dextrorphan; Dextrorphan O-Glucuronide; Efavirenz; Efavirenz Glucuronide; Eltrombopag; Eltrombopag Glucuronide (M2); Eltrombopag M3 (Glucuronide Conjugate); Eltrombopag M4 (Glucuronide Conjugate); Estradiol c; 17beta-estradiol 3-glucosiduronic acid; Estriol c; 16-Glucuronide-estriol; Estrone cytosol; estrone 3-glucosiduronic acid; Ethanolamine; ethanesulfonate; Ethanol; Ezetimibe; Ezetimibe Glucuronide; formaldehyde; 5-Fluorocytosine; Fe2+; Fe3+; Ferrichrome; Folate; Formate; D-Fructose; D-Fructuronate; L-Fucose 1-phosphate; Fumarate; fluvastatin; fluvstatin-glucuronide; des-isopropyl-dihydro-fluvastatin-tetranor; des-isopropyl-dihydro-fluvastatin-tetranor-glucuronide; D-Glucose 6-phosphate; D-Galactose; D-Galactarate; D-Galactonate; galactitol; D-Galacturonate; D-Glucosamine; gamma-butyrobetaine; glycocholate; glucuronide-conjugate of 3-methoxy-acetaminophen; D-glucose; D-gluconate; D-glucarate(2-); D-glucuronate; L-glutamine; Galantamine; Galantamine Glucuronide; L-glutamate; Glycine; Glycyl-L-asparagine; Glycyl-L-aspartate; glycine betaine; Glycerol; Glycerol 3-phosphate; glycolate; Gly-Cys; Glycyl-L-glutamine; Glycyl-L-glutamate.

Boundary reactions, extracellular space, both ways: Glycylleucine; Glycyl-L-methionine; Glycylphenylalanine; Glycylproline; Glycyl-L-tyrosine; Gemfibrozil; Gemfibrozil 1-O-Beta-Glucuronide; Gemfibrozil M1 (4-Ring Hydroxylated Metabolite); Gemfibrozil M2 (Benzyl Alcohol Metabolite); Gemfibrozil M3 (Benzoic Acid Metabolite); M3 Glucuronide; M2 Glucuronide; M1 Glucuronide; Guanosine; glucuronide-thiomethyl-acetaminophen conjugate; proton; Hydrogen; Water; Hexadecanoate (n-C16:0); hexanesulfonate; Hg2+; L-histidine; Hesperetin; Hesperetin 3,7-Diglucuronide; Hesperetin 3-O-Glucuronide (Aglycone Of Hesperidin); Hesperetin 3-O-Sulfate; Hesperetin 3-O-Glucuronide 7-Sulfate; Hesperetin 7-O-Glucuronide (Aglycone Of Hesperidin); Hesperetin 7-O-Sulfate; Hesperetin 7-O-Glucuronide 3-Sulfate; Hypoxanthine; ibuprofen-S; ibuprofen acyl glucuronide; L-Idonate; L-isoleucine; Indomethacin; Indomethacin Glucuronide; indole-3-acetate; Indole; Inosine; Indinavir; Indanyl Glucuronide M1; Isethionic acid; Isoniazid; Isosorbide 5-Mononitrate; Isosorbide 5-Mononitrate 2-Beta-D-Glucuronide; potassium; Ketoprofen (2-(3-Benzoylphenyl)Propionic Acid); Ketoprofen Glucuronide; D-lactate; L-lactate; Lactulose; Lactose; L-leucine; Losartan-E3174/ losartan-M6; Losartan; Losartan-N1-glucuronide; Losartan-M4 (glucuronide derivative); Losartan-N2-glucuronide / Losartan-M7; L-lysine; L-malate; Maltose; Maltohexaose; maltotriose; D-Mannose; D-Mannose 6-phosphate; mannotriose (beta-1,4); Midazolam; Midazolam Glucuronide; Midazolam-Glucuronide; Melibiose; methanol; D-Methionine; L-methionine; L-methionyl-L-alanine; L-methionine-R-sulfoxide; L-Methionine Sulfoxide; magnesium; Misonidazole; Misonidazole Glucuronide; Mn2+; D-Mannitol; 3-(n-Morpholino)Propanesulfonic Acid; Menaquinone 7; Menaquinone 8; Morphine; Morphine 3-Glucuronide; Morphine 6-Glucuronide; methanesulfonate; Metronidazole; Metronidazole Beta-D-Glucuronide; Sodium; Nicotinate; Nicotinamide; Nitrosochloramphenicol; Ammonium; NMN; Nitrite; Nitrate; Nisoldipine (M5); Nisoldipine (M5) Glucuronide; Norverapamil; Norverapamil Glucuronide; Nitrazepam, Benzalin, Neozepam; O2; octadecanoate (n-C18:0); O-Desmethylepigalantamine; O-Desmethylepigalantamine Glucuronide; O-Desmethylgalantamine; O-Desmethylgalantamine Glucuronide; Etravarine Monohydroxylated (M1, M2, M3); Etravarine Monohydroxylated Glucuronide (M7); P-Hydroxyphenobarbital; Phenobarbital O-Glucuronide; Ornithine; oxalate(2-); phenylacetate; Lead; p-Cresol; L-phenylalanine; Protoheme; p-hydroxyphenylpropionic acid; 3-(3-Hydroxyphenyl)Propionate Glucuronide; Phenacetin Glucuronide; hydrogenphosphate; Pimelate; (R)-Pantothenate; Propionate; Diphosphate; Phenylpropanoate; L-proline; Probenecid; Probenecid Acyl Beta-D-Glucuronide; Prontosil; Prontosil Glucuronide; Propranolol; Propranolol Glucuronide; Paroxetine Mi; Paroxetine Mii; Paroxetine Mii Glucuronide; Paroxetine Mi Glucuronide; Putrescine; pitavastatin; pitavastatin-glucuronide; pravastatin; pravastatin glucuronide; Pyridoxamine; Pyridoxal; Pyridoxine; R406.

Boundary reactions, extracellular space, both ways: Lactam N-Glucuronide Of R406; R529; Glucuronide R529; R788 (Fostamatinib); Regorafenib; regorafenib-N-ß-glucuronide; Repaglinide; Repaglinide Acyl-Beta-D-Glucuronide; D-ribose; Riboflavin; L-Rhamnose; SKF 104557 (N-Despropyl Ropinirole); SKF 104557 Carbamyl Glucuronide; SKF 96990; SKF 96990 Glucuronide; Hydroxy Ropinirole; SKF 89124 Glucuronide; rosuvastatin; rosuvastatin-glucuronide; Salicin; Sb-611855 (Intermediate Of M3); Sb_Y (Intermediate Of M4); D-glucitol; SCH 488128; SCH 57871; SCH 57871 Glucuronide; D-serine; L-serine; Nw 1689 (N-Dealkylated Safinamide); Nw 1689 Acyl Glucuronide; Sulfathiazole; Sulfathiazole Glucuronide; Siroheme; simvastatin-acyl-glucuronide; 2-Sulfamoylacetylphenol; 2-Sulfamoylacetylphenol Glucuronide; simvastatin dihydroxy acid form; SN-38; SN38 glucuronide; sulfate; Spermidine; Sulfinpyrazone; Sulfinpyrazone Glucuronide; Sulfinpyrazone Sulfone; Sulfinpyrazone Sulfone Glucuronide; Sitagliptin; Sitagliptin M3 (Ether Glucuronide Conjugate Of A Hydroxylated Derivative); Sitagliptin M4 (N-Carbomyl Glucuronide Conjugate); Stachyose; Succinate; Sucrose; sulfoacetate; D-Tagaturonate; N-(2-Methyl-3-Chlorophenyl)-Anthranilic Acid; Taurine; taurocholate; taurochenodeoxycholate; Taurodeoxycholic acid; Troglitazone; Troglitazone Glucuronide; 5,6,7,8-Tetrahydrofolate; Thiamin; L-threonine; thiomethyl-sulphoxide-conjugate-acetaminophen; Thymidine; Tolfenamic Acid; Tolfenamic Acid 1A; Tolfenamic Acid 1B; Tolfenamic Acid 1X; Tolfenamic Acid 2; Tolfenamic Acid 2A; Tolfenamic Acid 3; Tolfenamic Acid 4; N-(2-Hydroxymethyl-3-Chlorophenyl)-Anthranilic Acid; N-(2-Hydroxymethyl-3-Chloro-4-Hydroxyphenyl)-Anthranilic Acid; N-(2-Formyl-3-Chlorophenyl) Anthranilic Acid; N-(2-Methyl-3- Chloro-4-Hydroxyphenyl)-Anthranilic Acid; Tolfenamic Acid M4A; N-(2-Methyl-3-Chloro-5-Hydroxyphenyl)-Anthranilic Acid; Tolfenamic Acid M5A; Tolfenamic Acid M5B; N-(2-Carboxy-3-Chlorophenyl)-Anthranilic Acid; N-(2-Methyl-3-Chloro-4-Metoxyphenyl)-Anthranilic Acid; Telmisartan; Telmisartan Glucuronide; trimethylamine; thiomethyl-conjugate-acetaminophen; Trimethylamine N-oxide; Tolcapone; Tolcapone N-Acetyl Amino Metabolite; Tolcapone N-Acetyl Amino Glucuronide; Tolcapone Amine Derivative; Tolcapone Amine Glucuronide; Tolcapone 3-Beta-D-Glucuronide; Tempol 1-O-Glucuronide And 4-O-Glucoside; Tempol 4-O-Glucoside; Tempol 4-O-Glucuronide; Tempol Hydroxylamine; Trehalose; L-tryptophan; thiomethyl-sulphoxide-acetaminophen-glucuronide; thiosulfate(2-); tetradecanoate (n-C14:0); L-tyrosine; uracil; Uridine; L-valine; Xanthine; aldehydo-D-xylose; Zinc.

Genes: EC2726800_RS08420, EC2726800_RS23330, WP_001281218.1, EC2726800_RS14185, EC2726800_RS23990, WP_000072067.1, EC2726800_RS22715, WP_000290822.1, EC2726800_RS10760, EC2726800_RS24685, WP_000918827.1, WP_000761761.1, EC2726800_RS19320, EC2726800_RS07215, EC2726800_RS15260, EC2726800_RS19135, EC2726800_RS01730, EC2726800_RS04180, EC2726800_RS03365, EC2726800_RS22730, WP_000059111.1, EC2726800_RS22725, EC2726800_RS19090, EC2726800_RS00905, EC2726800_RS17265, EC2726800_RS25420, EC2726800_RS25410, EC2726800_RS22350, EC2726800_RS20640, EC2726800_RS16580, EC2726800_RS20465, EC2726800_RS20595, EC2726800_RS06110, EC2726800_RS18315, EC2726800_RS25035, EC2726800_RS20515, EC2726800_RS24280, EC2726800_RS20500, EC2726800_RS20485, EC2726800_RS12410, EC2726800_RS16565, EC2726800_RS20505, EC2726800_RS20565, EC2726800_RS02465, EC2726800_RS20490, EC2726800_RS20555, EC2726800_RS19830, EC2726800_RS20590, EC2726800_RS20480, EC2726800_RS20430, WP_000004432.1, EC2726800_RS20545, EC2726800_RS05920, EC2726800_RS00920, EC2726800_RS07165, EC2726800_RS15825, EC2726800_RS20580, EC2726800_RS20560, EC2726800_RS20510, EC2726800_RS01655, EC2726800_RS22345, EC2726800_RS12360, EC2726800_RS01755, EC2726800_RS22735, EC2726800_RS20600, EC2726800_RS19935, EC2726800_RS20585, EC2726800_RS20130, EC2726800_RS21915, EC2726800_RS20575, EC2726800_RS20570, EC2726800_RS11515, EC2726800_RS20530, EC2726800_RS20535, EC2726800_RS25425, EC2726800_RS24285, EC2726800_RS19930, EC2726800_RS20475, EC2726800_RS20520, EC2726800_RS20540, EC2726800_RS11495, EC2726800_RS11500, EC2726800_RS20525, EC2726800_RS03630, EC2726800_RS19315, EC2726800_RS25700, EC2726800_RS15215, EC2726800_RS20135, EC2726800_RS11100, EC2726800_RS04190, EC2726800_RS20645, EC2726800_RS20860, EC2726800_RS20550, EC2726800_RS11510, EC2726800_RS24275, EC2726800_RS21920, EC2726800_RS11525, EC2726800_RS02470, EC2726800_RS23995, EC2726800_RS13535, EC2726800_RS19270, EC2726800_RS20470, EC2726800_RS24295, WP_000239730.1, EC2726800_RS22740, EC2726800_RS16110, EC2726800_RS24290, EC2726800_RS14900, EC2726800_RS16570, EC2726800_RS19850, WP_001031057.1, EC2726800_RS19325, WP_000437371.1